Novobiocin biosynthesis in Desulfovibrio hydrothermalis AM13 = DSM 14728
Subsystem of Path2Models BMID000000142678, a genome-scale metabolic model of Desulfovibrio hydrothermalis AM13 = DSM 14728. It holds 2 reactions and 4 genes.
The model assigns no subsystems; reactions are grouped by the KEGG pathway of their KEGG reaction, so a group may be only a fragment of its pathway. Arrows are two-way because the pipeline did not curate directions.

1. L-tyrosine:2-oxoglutarate aminotransferase (MNXR32524_i), EC 2.6.1.1, 2.6.1.5, 2.6.1.57, 2.6.1.9
   2-oxoglutarate + L-tyrosine zwitterion <-> 3-(4-hydroxyphenyl)pyruvate + L-glutamate  (intracellular)
   Genes: DESAM_20796 or DESAM_21103 or DESAM_20554

2. Prephenate:NAD+ oxidoreductase(decarboxylating) (MNXR4402_i), EC 1.3.1.12, 1.3.1.43, 1.3.1.52
   prephenate + NAD(+) <-> NADH(2-) + CO(2) + 3-(4-hydroxyphenyl)pyruvate  (intracellular)
   Genes: DESAM_21552

Genes: DESAM_20796, DESAM_21103, DESAM_20554, DESAM_21552